EcuniculiEC2 (maureencarey/paradigm): Fructose and mannose metabolism
Organism: an organism or community that the file does not name
3 reactions and 2 genes.
The model file names no subsystems; reactions are grouped by the subsystem or pathway that their identifiers have in BiGG, VMH, KEGG or MetaCyc, so a group may be only a fragment of its pathway.

1. Mannose 1 phosphate guanylyltransferase (MAN1PT), EC 2.7.7.13
   GTP + H+ + D-Mannose 1-phosphate → GDP-D-mannose + Diphosphate  (cytoplasm)
   Genes: AEWQ_110680-t26_1-p1

2. D sorbitol reductase (SBTR), EC 1.1.1.21
   D-Glucose + H+ + NADPH → NADP+ + D-Sorbitol  (cytoplasm)
   Genes: AEWQ_010780-t26_1-p1

3. D Fructose 1 phosphate D glyceraldehyde 3 phosphate lyase (FBA2), EC 4.1.2.13
   D-Fructose 1-phosphate → Dihydroxyacetone phosphate + D-Glyceraldehyde  (cytoplasm)